Pathway: Pyruvate metabolism - Sphingomonas sp. LK11
KEGG pathway splk00620
Organism: Sphingomonas sp. LK11 (Prokaryotes > Bacteria > Alphaproteobacteria > Sphingomonas)
Derived from the reference map by orthology, which does not show that the pathway is active here.
Class: Metabolism > Carbohydrate metabolism

Pyruvate oxidation, pyruvate => acetyl-CoA (module M00307, complete in this genome):
1) Pyruvate + Thiamin diphosphate => 2-(alpha-Hydroxyethyl)thiamine diphosphate. Pyruvate + Thiamin diphosphate <=> 2-(alpha-Hydroxyethyl)thiamine diphosphate + CO2 (R00014, EC 1.2.4.1). Catalysed by pyruvate dehydrogenase E1 component subunit alpha: AV944_08785; pyruvate dehydrogenase E1 component subunit beta: AV944_08790.
2) 2-(alpha-Hydroxyethyl)thiamine diphosphate + Enzyme N6-(lipoyl)lysine <=> [Dihydrolipoyllysine-residue acetyltransferase] S-acetyldihydrolipoyllysine + Thiamin diphosphate (R03270, EC 1.2.4.1). Catalysed by pyruvate dehydrogenase E1 component subunit alpha: AV944_08785; pyruvate dehydrogenase E1 component subunit beta: AV944_08790.
3) [Dihydrolipoyllysine-residue acetyltransferase] S-acetyldihydrolipoyllysine <=> Acetyl-CoA + Enzyme N6-(dihydrolipoyl)lysine. Acetyl-CoA + Enzyme N6-(dihydrolipoyl)lysine <=> CoA + [Dihydrolipoyllysine-residue acetyltransferase] S-acetyldihydrolipoyllysine (R02569, EC 2.3.1.12). Catalysed by pyruvate dehydrogenase E2 component (dihydrolipoyllysine-residue acetyltransferase): AV944_14570.
* Alternative to steps 1-3: Pyruvate => Acetyl-CoA. Pyruvate + CoA + NAD+ <=> Acetyl-CoA + CO2 + NADH + H+ (R00209, EC 1.2.1.104). Catalysed by pyruvate dehydrogenase E1 component subunit alpha: AV944_08785; pyruvate dehydrogenase E1 component subunit beta: AV944_08790; dihydrolipoyl dehydrogenase: AV944_14555, AV944_16195; pyruvate dehydrogenase E2 component (dihydrolipoyllysine-residue acetyltransferase): AV944_14570.
4) Enzyme N6-(dihydrolipoyl)lysine <=> Enzyme N6-(lipoyl)lysine. Enzyme N6-(dihydrolipoyl)lysine + NAD+ <=> Enzyme N6-(lipoyl)lysine + NADH + H+ (R07618, EC 1.8.1.4). Catalysed by dihydrolipoyl dehydrogenase: AV944_14555, AV944_16195.

CAM (Crassulacean acid metabolism), dark (module M00168, complete in this genome):
1) Phosphoenolpyruvate + CO2 => Oxaloacetate. Orthophosphate + Oxaloacetate <=> H2O + Phosphoenolpyruvate + CO2 (R00345, EC 4.1.1.31). Catalysed by phosphoenolpyruvate carboxylase: AV944_01370.
2) Oxaloacetate <=> (S)-Malate. (S)-Malate + NAD+ <=> Oxaloacetate + NADH + H+ (R00342, EC 1.1.1.37). Catalysed by malate dehydrogenase: AV944_16220, AV944_17570.

CAM (Crassulacean acid metabolism), light (module M00169, complete in this genome):
1) (S)-Malate <=> Pyruvate + CO2. (S)-Malate + NADP+ <=> Pyruvate + CO2 + NADPH + H+ (R00216, EC 1.1.1.40). Catalysed by malate dehydrogenase (oxaloacetate-decarboxylating)(NADP+): AV944_00010.
2) Pyruvate <=> Phosphoenolpyruvate. ATP + Pyruvate + Orthophosphate <=> AMP + Phosphoenolpyruvate + Diphosphate (R00206, EC 2.7.9.1). Catalysed by pyruvate, orthophosphate dikinase: AV944_15110.

Further reactions:
* Phosphoenolpyruvate => Pyruvate. ATP + Pyruvate <=> ADP + Phosphoenolpyruvate (R00200, EC 2.7.1.40). Catalysed by pyruvate kinase: AV944_16185.
* Acetyl phosphate => Acetate. Acetyl phosphate + H2O <=> Acetate + Orthophosphate (R00317, EC 3.6.1.7). Catalysed by acylphosphatase: AV944_02190.
* Acetate <=> Acetyl adenylate. ATP + Acetate <=> Diphosphate + Acetyl adenylate (R00316, EC 6.2.1.1). Catalysed by acetyl-CoA synthetase: AV944_00810.
* Acetyl adenylate <=> Acetyl-CoA. Acetyl adenylate + CoA <=> AMP + Acetyl-CoA (R00236, EC 6.2.1.1). Catalysed by acetyl-CoA synthetase: AV944_00810.
* Acetyl-CoA => Acetoacetyl-CoA. 2 Acetyl-CoA <=> CoA + Acetoacetyl-CoA (R00238, EC 2.3.1.9). Catalysed by acetyl-CoA C-acetyltransferase: AV944_16585, AV944_05640.
* Acetyl-CoA => (S)-Malate. (S)-Malate + CoA <=> Acetyl-CoA + H2O + Glyoxylate (R00472, EC 2.3.3.9). Catalysed by malate synthase: AV944_10695.
* Pyruvate => Acetate. Pyruvate + Ubiquinone + H2O <=> Acetate + Ubiquinol + CO2 (R03145, EC 1.2.5.1). Catalysed by pyruvate dehydrogenase (quinone): AV944_04250.
* Acetate <=> Acetyl-CoA. Succinyl-CoA + Acetate <=> Acetyl-CoA + Succinate (R10343, EC 2.8.3.18). Catalysed by succinyl-CoA:acetate CoA-transferase: AV944_01545.
* Acetyl-CoA => Malonyl-CoA. ATP + Acetyl-CoA + HCO3- <=> ADP + Orthophosphate + Malonyl-CoA (R00742, EC 6.4.1.2). Catalysed by acetyl-CoA carboxylase, biotin carboxylase subunit: AV944_07465; acetyl-CoA carboxylase carboxyl transferase subunit alpha: AV944_11770; acetyl-CoA carboxylase carboxyl transferase subunit beta: AV944_10925; acetyl-CoA carboxylase biotin carboxyl carrier protein: AV944_07470.
* Acetyl-CoA => alpha-Isopropylmalate. alpha-Isopropylmalate + CoA <=> Acetyl-CoA + 3-Methyl-2-oxobutanoic acid + H2O (R01213, EC 2.3.3.13). Catalysed by 2-isopropylmalate synthase: AV944_14210.
* Oxaloacetate <=> Phosphoenolpyruvate. ATP + Oxaloacetate <=> ADP + Phosphoenolpyruvate + CO2 (R00341, EC 4.1.1.49). Catalysed by phosphoenolpyruvate carboxykinase (ATP): AV944_11495.
* Phosphoenolpyruvate => Pyruvate. Nucleoside triphosphate + Pyruvate <=> NDP + Phosphoenolpyruvate (R02320, EC 2.7.1.40). Catalysed by pyruvate kinase: AV944_16185.
* (S)-Malate <=> Fumarate. (S)-Malate <=> Fumarate + H2O (R01082, EC 4.2.1.2). Catalysed by fumarate hydratase, class I: AV944_16785; fumarate hydratase, class II: AV944_15390.
* (S)-Malate <=> Oxaloacetate. (S)-Malate + FAD <=> Oxaloacetate + FADH2 (R01257, EC 1.1.5.4). Catalysed by malate dehydrogenase (quinone): AV944_13900.
* (S)-Lactate => Pyruvate. (S)-Lactate + 2 Ferricytochrome c <=> Pyruvate + 2 Ferrocytochrome c + 2 H+ (R00196, EC 1.1.2.3). Catalysed by L-lactate dehydrogenase (cytochrome): lldD (AV944_09355).
* Ethanol <=> Acetaldehyde. Ethanol + NADP+ <=> Acetaldehyde + NADPH + H+ (R00746, EC 1.1.1.2). Catalysed by alcohol dehydrogenase (NADP+): AV944_02805.
* Acetaldehyde <=> Acetate. Acetaldehyde + NADP+ + H2O <=> Acetate + NADPH + H+ (R00711, EC 1.2.1.-). Catalysed by aldehyde dehydrogenase: AV944_01535.
* Ethanol <=> Acetaldehyde. Ethanol + NAD+ <=> Acetaldehyde + NADH + H+ (R00754, EC 1.1.1.1). Catalysed by S-(hydroxymethyl)glutathione dehydrogenase / alcohol dehydrogenase: AV944_14260; alcohol dehydrogenase, propanol-preferring: AV944_01540.
* (R)-S-Lactoylglutathione => (R)-Lactate. (R)-S-Lactoylglutathione + H2O <=> Glutathione + (R)-Lactate (R01736, EC 3.1.2.6). Catalysed by hydroxyacylglutathione hydrolase: AV944_16550, AV944_01680.
* (R)-S-Lactoylglutathione <=> Methylglyoxal. (R)-S-Lactoylglutathione <=> Glutathione + Methylglyoxal (R02530, EC 4.4.1.5). Catalysed by lactoylglutathione lyase: AV944_08555, AV944_00840, AV944_16545.

Modules complete in this genome:
* CAM (Crassulacean acid metabolism), dark (M00168)
* Pyruvate oxidation, pyruvate => acetyl-CoA (M00307)
* CAM (Crassulacean acid metabolism), light (M00169)
